argininebiosynthesisIII, ornithinebiosynthesis, argininebiosynthesisII(acetylcycle) in an organism or community that the file does not name
Subsystem of PlantCoreMetabolism v2.0.0 (cropsinsilico/tissue-specific-FBA-models), a genome-scale metabolic model of an organism or community that the file does not name. It holds 3 reactions.

1. ACETYLGLUTKIN-RXN:Acetylglutamate kinase, EC 2.7.2.8
   0.1 aATP + 0.9 ATP + 0.1 H+ + ACETYL-GLU → 0.2 aADP + 0.8 ADP + N-ACETYL-GLUTAMYL-P  (plastid)

2. N-ACETYLGLUTPREDUCT-RXN:N-acetyl-γ-glutamyl-phosphate reductase, EC 1.2.1.38
   NADPH + N-ACETYL-GLUTAMYL-P + H+ → CPD-469 + NADP + Pi  (plastid)

3. ACETYLORNTRANSAM-RXN:Acetylornithine aminotransferase, EC 2.6.1.11
   L-Glutamate + CPD-469 → N-ALPHA-ACETYLORNITHINE + 2-KETOGLUTARATE  (plastid)